One subsystem of KBase model GCF_001187785.1, a genome-scale metabolic model of Wenzhouxiangella marina: 3 reactions and 4 genes.
The model file names no subsystems; reactions are grouped by the subsystem or pathway that their identifiers have in BiGG, VMH, KEGG or MetaCyc, so a group may be only a fragment of its pathway.

- L-Alanine + H+ + Pimeloyl-CoA → CoA + CO2 + 8-Amino-7-oxononanoate in the cytosol. 6-Carboxyhexanoyl-CoA:L-alanine C-carboxyhexanoyltransferase (decarboxylating) (EC 2.3.1.47), encoded by WM2015_RS14245.
- S-Adenosyl-L-methionine + 8-Amino-7-oxononanoate ⇌ 7-8-Diaminononanoate + S-Adenosyl-4-methylthio-2-oxobutanoate in the cytosol. S-Adenosyl-L-methionine:8-amino-7-oxononanoate aminotransferase (EC 2.6.1.62), encoded by WM2015_RS02790 and WM2015_RS08595.
- ATP + CO2 + 7-8-Diaminononanoate → ADP + Phosphate + 3 H+ + Dethiobiotin in the cytosol. 7,8-Diaminononanoate:carbon-dioxide cyclo-ligase (EC 6.3.3.3), encoded by WM2015_RS14260.

Genes: WM2015_RS02790, WM2015_RS08595, WM2015_RS14260, WM2015_RS14245

Subsystem: Biotin metabolism